EMBL GEMs Arthrobacter crystallopoietes DSM 20117: Reactions with no subsystem
Organism: Arthrobacter crystallopoietes DSM 20117
19 reactions and 13 genes.

1. Alcohol dehydrogenase (propanol), EC 1.1.1.202
   Nicotinamide adenine dinucleotide + 1-Propanol <-> H+ + Nicotinamide adenine dinucleotide - reduced + Propanal  (cytosol)
   Genes: WP_074702810.1

2. Arsenate reductase (thioredoxin), EC 1.20.4.4
   Arsenate + Reduced thioredoxin -> Arsenite + H2O + Oxidized thioredoxin  (cytosol)
   Genes: WP_074700235.1

3. 3 hydroxyacyl CoA dehydratase  3 hydroxydodecanoyl CoA
   (S)-3-Hydroxydodecanoyl-CoA <-> H2O + Trans Dodec 2 enoyl CoA  (cytosol)
   Genes: WP_074701139.1 or WP_074701153.1

4. 3 hydroxyacyl CoA dehydrogenase  acetoacetyl CoA
   Acetoacetyl-CoA + H+ + Nicotinamide adenine dinucleotide - reduced <-> Nicotinamide adenine dinucleotide + S 3 Hydroxybutyryl CoA  (cytosol)
   Genes: WP_074700353.1

5. 3 hydroxyacyl CoA dehydratase  3 hydroxybutanoyl CoA
   S 3 Hydroxybutyryl CoA <-> Crotonoyl-CoA + H2O  (cytosol)
   Genes: WP_074701139.1 or WP_074701153.1

6. Acetohydroxy acid isomeroreductase, EC 1.1.1.86
   (S)-2-Acetolactate + H+ + Nicotinamide adenine dinucleotide phosphate - reduced -> (R)-2,3-Dihydroxy-3-methylbutanoate + Nicotinamide adenine dinucleotide phosphate  (cytosol)
   Genes: WP_074701972.1

7. 3-ketoacyl-CoA thiolase, EC 2.3.1.9
   3-Oxohexanoyl-CoA + Coenzyme A -> Acetyl-CoA + Butanoyl-CoA  (cytosol)
   Genes: WP_074700354.1 or WP_074702415.1

8. 3-ketoacyl-CoA thiolase, EC 2.3.1.9
   3-Oxooctanoyl-CoA + Coenzyme A -> Acetyl-CoA + Hexanoyl-CoA (n-C6:0CoA)  (cytosol)
   Genes: WP_074700354.1 or WP_074702415.1

9. 3-ketoacyl-CoA thiolase, EC 2.3.1.9
   3-Oxodecanoyl-CoA + Coenzyme A -> Acetyl-CoA + Octanoyl-CoA (n-C8:0CoA)  (cytosol)
   Genes: WP_074700354.1 or WP_074702415.1

10. 3-ketoacyl-CoA thiolase, EC 2.3.1.9
   3-Oxododecanoyl-CoA + Coenzyme A -> Acetyl-CoA + Decanoyl-CoA (n-C10:0CoA)  (cytosol)
   Genes: WP_074700354.1 or WP_074702415.1

11. 3-ketoacyl-CoA thiolase, EC 2.3.1.9
   3-Oxotetradecanoyl-CoA + Coenzyme A -> Acetyl-CoA + Dodecanoyl-CoA (n-C12:0CoA)  (cytosol)
   Genes: WP_074700354.1 or WP_074702415.1

12. 3-ketoacyl-CoA thiolase, EC 2.3.1.9
   3-Oxohexadecanoyl-CoA + Coenzyme A -> Acetyl-CoA + Tetradecanoyl-CoA (n-C14:0CoA)  (cytosol)
   Genes: WP_074700354.1 or WP_074702415.1

13. KDOCT, EC 2.7.7.38
   CTP + 3-Deoxy-D-manno-2-octulosonate -> CMP-3-deoxy-D-manno-octulosonate + Diphosphate  (cytosol)

14. Nicotinate phosphoribosyltransferase
   Nicotinate D-ribonucleotide + Diphosphate <-> H+ + Nicotinate + 5-Phospho-alpha-D-ribose 1-diphosphate  (cytosol)
   Genes: WP_074703334.1

15. NADH oxidase, EC 1.6.3.3
   H+ + Nicotinamide adenine dinucleotide - reduced + O2 -> Hydrogen peroxide + Nicotinamide adenine dinucleotide  (cytosol)
   Genes: WP_074699021.1 and WP_074699500.1

16. Phosphoglycerate mutase, EC 5.4.2.12
   3-Phospho-D-glycerate <-> D-Glycerate 2-phosphate  (cytosol)
   Genes: WP_074700835.1

17. PPGKr, EC 3.1.3.9
   D-Glucose 6-phosphate + H2O -> D-Glucose + Phosphate  (cytosol)
   Genes: WP_074702597.1

18. SCYSSL
   2 Reduced glutathione + S-Sulfo-L-cysteine <-> L-Cysteine + Oxidized glutathione + H+ + Sulfite  (cytosol)

19. Biomass reaction
   0.000215957 10-Formyltetrahydrofolate + 0.497466 L-Alanine + 0.000215957 S-Adenosyl-L-methionine + 0.286451 L-Arginine + 0.233442 L-Asparagine + 0.233442 L-Aspartate + 52.4155 ATP + 0.00504062 Calcium + 0.00504062 Chloride + 0.000557809 Coenzyme A + 9.68419e-05 Co2+ + 0.129292 CTP + 0.000686609 Cu2+ + 0.0886878 L-Cysteine + 0.0253397 DATP + 0.0261638 DCTP + 0.0261638 DGTP + 0.0253397 DTTP + 0.000215957 Flavin adenine dinucleotide oxidized + 0.00650293 Fe2+ + 0.00756142 Fe3+ + 0.254849 L-Glutamine + 0.254849 L-Glutamate + 0.59329 Glycine + 0.208303 GTP + 47.0666 H2O + 0.0917461 L-Histidine + 0.281354 L-Isoleucine + 0.189029 Potassium + 0.436303 L-Leucine + 0.332324 L-Lysine + 0.148832 L-Methionine + 0.00840103 Magnesium + 0.000215957 5,10-Methylenetetrahydrofolate + 0.000669178 Mn2+ + 9.68419e-05 Menaquinol 8 + 0.00177318 Nicotinamide adenine dinucleotide + 0.000432883 Nicotinamide adenine dinucleotide phosphate + 0.179414 L-Phenylalanine + 0.214074 L-Proline + 0.000215957 Pyridoxal 5'-phosphate + 0.000215957 Riboflavin + 0.208977 L-Serine + 0.004201 Sulfate + 0.000215957 5,6,7,8-Tetrahydrofolate + 0.000215957 Thiamine diphosphate + 0.245675 L-Threonine + 0.0550478 L-Tryptophan + 0.133541 L-Tyrosine + 0.0968419 Undecaprenyl-diphospho-N-acetylmuramoyl-(N-acetylglucosamine)-L-ala-D-glu-meso-2,6-diaminopimeloyl-D-ala-D-ala + 0.139553 UTP + 0.409798 L-Valine + 0.000330231 Zinc -> 52.2462 ADP + 52.2462 H+ + 52.242 Phosphate + 0.749462 Diphosphate  (cytosol)